Glyoxylate and dicarboxylate metabolism in Streptococcus sanguinis SK1
Subsystem of AGORA2 Streptococcus sanguinis SK1, a genome-scale metabolic model of Streptococcus sanguinis SK1, version 2.01. It holds 4 reactions and 6 genes.

1. 3-Ethylmalate glyoxylate-lyase (CoA-butanoylating) (EMGL)
   3-Ethylmalate + CoA + H+ <-> Butanoyl-CoA + glyoxylate + H2O  (cytosol)
   Genes: DQM63_RS02955 or DQM63_RS01565

2. Glycerate Kinase (GLYCK2), EC 2.7.1.165, 2.7.1.31
   ATP + D-glycerate -> D-Glycerate 2-phosphate + ADP + H+  (cytosol)
   Genes: A0W71_RS00135

3. hydroxypyruvate isomerase (HPYRI), EC 5.3.1.22
   3-hydroxypyruvate <-> 2-Hydroxy-3-oxopropanoate  (cytosol)
   Genes: lacA

4. Phosphoglycolate Phosphatase (PGLYCP), EC 3.1.3.18
   2-phosphonatoglycolate(3-) + H2O -> glycolate + phosphate  (cytosol)
   Genes: A0W71_RS09730 or DQM63_RS11410